Pyrimidine catabolism in Lactobacillus paracasei subsp paracasei Lpp226
Subsystem of AGORA2 Lactobacillus paracasei subsp paracasei Lpp226, a genome-scale metabolic model of Lactobacillus paracasei subsp paracasei Lpp226, version 2.01. It holds 8 reactions and 12 genes.
Reactions are grouped by the subsystem they have in other AGORA2 strains.

1. ATP:2-deoxy-5-hydroxymethylcytidine-5-diphosphate phosphotransferase (2DOHMC5DPT)
   2-Deoxy-5-hydroxymethylcytidine-5-diphosphate + ATP <-> 2-Deoxy-5-hydroxymethylcytidine-5-triphosphate + ADP  (cytoplasm)
   Genes: WP_003563911.1

2. dCMP deaminase irreversible (DCMPDAi)
   dCMP + H2O + H+ -> dUMP + Ammonium  (cytoplasm)
   Genes: LPP226_RS10145

3. dCTP aminohydrolase (dUMP-forming) (DCTPAH)
   dCTP + 2 H2O -> dUMP + Ammonium + Diphosphate  (cytoplasm)
   Genes: LPP226_RS09510 or WP_003570376.1

4. Deoxycytidine Deaminase (DCYTD), EC 3.5.4.5
   Deoxycytidine + H2O + H+ -> Deoxyuridine + Ammonium  (cytoplasm)
   Genes: LPP226_RS09510 or WP_003570376.1 or LPP226_RS04970

5. DUTP Diphosphatase (DUTPDP), EC 3.6.1.-, 3.6.1.23, 3.6.1.9
   dUTP + H2O -> dUMP + H+ + Diphosphate  (cytoplasm)
   Genes: LPP226_RS08915 or LPP226_RS07905 or WP_014566471.1

6. Cytidine Deaminase (CYTD), EC 3.5.4.5
   Cytidine + H2O + H+ -> Ammonium + Uridine  (cytoplasm)
   Genes: WP_003570376.1 or LPP226_RS09510 or LPP226_RS04970

7. Pyrimidine-Nucleoside Phosphorylase (Uracil) (PYNP2r), EC 2.4.2.2, 2.4.2.3
   phosphate + Uridine <-> alpha-D-Ribose 1-phosphate + uracil  (cytoplasm)
   Genes: WP_003606602.1 or LPP226_RS01815 or WP_012491924.1 or LPP226_RS09005

8. pyrimidine nucleoside phosphorylase cytosine (PYNP1r), EC 2.4.2.2
   cytosine + alpha-D-Ribose 1-phosphate <-> Cytidine + phosphate  (cytoplasm)
   Genes: LPP226_RS01815 or WP_003606602.1

Genes: WP_003563911.1, WP_003570376.1, LPP226_RS09510, LPP226_RS04970, LPP226_RS10145, LPP226_RS08915, LPP226_RS07905, WP_014566471.1, LPP226_RS01815, WP_003606602.1, WP_012491924.1, LPP226_RS09005